One subsystem of rm_A_aegypti (natJimenez/eukaryo_methods), a genome-scale metabolic model of an organism or community that the file does not name: 4 reactions and 6 genes.
The model file names no subsystems; reactions are grouped by the subsystem or pathway that their identifiers have in BiGG, VMH, KEGG or MetaCyc, so a group may be only a fragment of its pathway.

1. GTP 3',8'-cyclase, EC 4.1.99.22
   A(H2) + GTP + S-adenosyl-L-methionine → an oxidized electron carrier + 5'-deoxyadenosine + (8S)-3',8-cyclo-7,8-dihydroguanosine 5'-triphosphate + L-methionine + H+  (system)
   Genes: XP_001657654.1 or XP_021697606.1

2. 6-pyruvoyl-tetrahydropterin synthase;6-pyruvoyltetrahydropterin synthase;6-pyruvoyl tetrahydrobiopterin synthase, EC 4.2.3.12
   7,8-dihydroneopterin 3'-triphosphate → (6R)-6-pyruvoyl-5,6,7,8-tetrahydropterin + triphosphate + H+  (system)
   Genes: XP_001653732.1 or XP_011493478.1

3. dihydrofolate synthetase;folylpolyglutamate synthase, EC 6.3.2.12
   7,8-dihydropteroate + ATP + L-glutamate → ADP + 7,8-dihydrofolate monoglutamate + H+ + phosphate  (system)
   Genes: XP_021704955.1

4. tetrahydrobiopterin:NADP+ oxidoreductase
   (6R)-6-lactoyl-5,6,7,8-tetrahydropterin + NADPH + H+ → (6R)-L-erythro-5,6,7,8-tetrahydrobiopterin + NADP+  (system)
   Genes: XP_021700839.1

Subsystem: Folate biosynthesis